One subsystem of KBase model GCF_000016065.1, a genome-scale metabolic model of Shewanella loihica PV-4: 3 reactions and 7 genes.
The model file names no subsystems; reactions are grouped by the subsystem or pathway that their identifiers have in BiGG, VMH, KEGG or MetaCyc, so a group may be only a fragment of its pathway.

- ATP + Glycerol <=> ADP + H+ + Glycerol-3-phosphate in the cytosol. ATP:glycerol 3-phosphotransferase (EC 2.7.1.30), encoded by SHEW_RS17975.
- NAD + Glycerol <=> NADH + H+ + D-Glyceraldehyde in the cytosol. Glycerol:NAD+ oxidoreductase (EC 1.1.1.-, 1.1.1.1, 1.1.1.21), encoded by SHEW_RS09610 and SHEW_RS06000 and SHEW_RS09885 and SHEW_RS15770.
- H2O + NAD + D-Glyceraldehyde => NADH + 2 H+ + Glycerate in the cytosol. D-Glyceraldehyde:NAD+ oxidoreductase (EC 1.2.1.3), encoded by SHEW_RS16050 and SHEW_RS18515.

Genes: SHEW_RS17975, SHEW_RS09610, SHEW_RS06000, SHEW_RS09885, SHEW_RS15770, SHEW_RS16050, SHEW_RS18515

Subsystem: Glycerolipid metabolism